A KEGG organism pathway
Organism: Bacillus thuringiensis BMB171 (Prokaryotes > Bacteria > Bacilli > Bacillus)
Projected from a reference pathway through KEGG orthologs, so not all of it need apply to this organism.

## Reaction sequence 1
Step 1: alpha-D-Glucose => alpha-D-Glucose 6-phosphate. ATP + alpha-D-Glucose <=> ADP + alpha-D-Glucose 6-phosphate (R01786, EC 2.7.1.2). Catalysed by glucokinase: glcK (BMB171_C3931).
Step 2: alpha-D-Glucose 6-phosphate <=> D-Fructose 6-phosphate (R13199, EC 5.3.1.9). Catalysed by glucose-6-phosphate isomerase: pgi (BMB171_C4513).
Step 3: D-Fructose 6-phosphate => D-Fructose 1,6-bisphosphate. ATP + D-Fructose 6-phosphate <=> ADP + D-Fructose 1,6-bisphosphate (R00756, EC 2.7.1.11). Catalysed by 6-phosphofructokinase 1: pfkA (BMB171_C4241).
Step 4: D-Fructose 1,6-bisphosphate <=> Glycerone phosphate + D-Glyceraldehyde 3-phosphate (R01068, EC 4.1.2.13). Catalysed by fructose-bisphosphate aldolase, class II: fba2 (BMB171_C4931).
Step 5: Glycerone phosphate <=> D-Glyceraldehyde 3-phosphate. D-Glyceraldehyde 3-phosphate <=> Glycerone phosphate (R01015, EC 5.3.1.1). Catalysed by triosephosphate isomerase (TIM): tpiA (BMB171_C4728).
Step 6: D-Glyceraldehyde 3-phosphate <=> 3-Phospho-D-glyceroyl phosphate. D-Glyceraldehyde 3-phosphate + Orthophosphate + NAD+ <=> 3-Phospho-D-glyceroyl phosphate + NADH + H+ (R01061, EC 1.2.1.12, 1.2.1.59). Catalysed by glyceraldehyde 3-phosphate dehydrogenase (phosphorylating): gap2 (BMB171_C4730); glyceraldehyde-3-phosphate dehydrogenase (NAD(P)+) (phosphorylating): gap1 (BMB171_C4226). Alternatively: D-Glyceraldehyde 3-phosphate + Orthophosphate + NADP+ <=> 3-Phospho-D-glyceroyl phosphate + NADPH + H+ (R01063, EC 1.2.1.59). Catalysed by glyceraldehyde-3-phosphate dehydrogenase (NAD(P)+) (phosphorylating): gap1.
Step 7: 3-Phospho-D-glyceroyl phosphate <=> 3-Phospho-D-glycerate. ATP + 3-Phospho-D-glycerate <=> ADP + 3-Phospho-D-glyceroyl phosphate (R01512, EC 2.7.2.3). Catalysed by phosphoglycerate kinase: pgk (BMB171_C4729).
Step 8: 3-Phospho-D-glycerate <=> 2-Phospho-D-glycerate. 2-Phospho-D-glycerate <=> 3-Phospho-D-glycerate (R01518, EC 5.4.2.11, 5.4.2.12). Catalysed by 2,3-bisphosphoglycerate-dependent phosphoglycerate mutase: BMB171_C1558, BMB171_C1846, gpm (BMB171_C2190), BMB171_C3418, BMB171_C4581; 2,3-bisphosphoglycerate-independent phosphoglycerate mutase: gpmI (BMB171_C4727).
Step 9: 2-Phospho-D-glycerate <=> Phosphoenolpyruvate. 2-Phospho-D-glycerate <=> Phosphoenolpyruvate + H2O (R00658, EC 4.2.1.11). Catalysed by enolase 1/2/3: eno (BMB171_C4725).
Step 10: Phosphoenolpyruvate => Pyruvate. ATP + Pyruvate <=> ADP + Phosphoenolpyruvate (R00200, EC 2.7.1.40). Catalysed by pyruvate kinase: pykA1 (BMB171_C3009), pyk (BMB171_C4240).

## Reaction sequence 2
Step 1: Oxaloacetate => Phosphoenolpyruvate. ATP + Oxaloacetate <=> ADP + Phosphoenolpyruvate + CO2 (R00341, EC 4.1.1.49). Catalysed by phosphoenolpyruvate carboxykinase (ATP): pckA (BMB171_C4403).
Step 2: Phosphoenolpyruvate <=> 2-Phospho-D-glycerate. Reaction R00658 (eno), as in step 9 of reaction sequence 1.
Step 3: 2-Phospho-D-glycerate <=> 3-Phospho-D-glycerate. Reaction R01518 (BMB171_C1558, BMB171_C1846, gpm, BMB171_C3418, BMB171_C4581, gpmI), as in step 8 of reaction sequence 1.
Step 4: 3-Phospho-D-glycerate <=> 3-Phospho-D-glyceroyl phosphate. Reaction R01512 (pgk), as in step 7 of reaction sequence 1.
Step 5: 3-Phospho-D-glyceroyl phosphate <=> D-Glyceraldehyde 3-phosphate. Reaction R01061 (gap2, gap1), as in step 6 of reaction sequence 1. Alternatively: Reaction R01063 (gap1), as in step 6 of reaction sequence 1.
Step 6: D-Glyceraldehyde 3-phosphate <=> Glycerone phosphate. Reaction R01015 (tpiA), as in step 5 of reaction sequence 1.
Step 7: Glycerone phosphate + D-Glyceraldehyde 3-phosphate <=> D-Fructose 1,6-bisphosphate. Reaction R01068 (fba2), as in step 4 of reaction sequence 1.
Step 8: D-Fructose 1,6-bisphosphate => D-Fructose 6-phosphate. D-Fructose 1,6-bisphosphate + H2O <=> D-Fructose 6-phosphate + Orthophosphate (R00762, EC 3.1.3.11). Catalysed by fructose-1,6-bisphosphatase II: fbp1 (BMB171_C4574), glpX (BMB171_C4929).

## Reaction sequence 3
Step 1: Pyruvate + Thiamin diphosphate => 2-(alpha-Hydroxyethyl)thiamine diphosphate. Pyruvate + Thiamin diphosphate <=> 2-(alpha-Hydroxyethyl)thiamine diphosphate + CO2 (R00014, EC 1.2.4.1). Catalysed by pyruvate dehydrogenase E1 component subunit alpha: pdhA (BMB171_C3636); pyruvate dehydrogenase E1 component subunit beta: pdhB (BMB171_C3635).
Step 2: 2-(alpha-Hydroxyethyl)thiamine diphosphate + Enzyme N6-(lipoyl)lysine <=> [Dihydrolipoyllysine-residue acetyltransferase] S-acetyldihydrolipoyllysine + Thiamin diphosphate (R03270, EC 1.2.4.1). Catalysed by pyruvate dehydrogenase E1 component subunit alpha: pdhA; pyruvate dehydrogenase E1 component subunit beta: pdhB.
Step 3: [Dihydrolipoyllysine-residue acetyltransferase] S-acetyldihydrolipoyllysine <=> Acetyl-CoA + Enzyme N6-(dihydrolipoyl)lysine. Acetyl-CoA + Enzyme N6-(dihydrolipoyl)lysine <=> CoA + [Dihydrolipoyllysine-residue acetyltransferase] S-acetyldihydrolipoyllysine (R02569, EC 2.3.1.12). Catalysed by pyruvate dehydrogenase E2 component (dihydrolipoyllysine-residue acetyltransferase): acoC (BMB171_C2484), pdhC (BMB171_C3634).
  Alternative to steps 1-3: Pyruvate => Acetyl-CoA. Pyruvate + CoA + NAD+ <=> Acetyl-CoA + CO2 + NADH + H+ (R00209, EC 1.2.1.104). Catalysed by pyruvate dehydrogenase E1 component subunit alpha: pdhA; pyruvate dehydrogenase E1 component subunit beta: pdhB; dihydrolipoyl dehydrogenase: acoL (BMB171_C2483), pdhD (BMB171_C3633), bfmbC (BMB171_C3823); pyruvate dehydrogenase E2 component (dihydrolipoyllysine-residue acetyltransferase): acoC, pdhC. Alternatively: 2 Reduced ferredoxin + Acetyl-CoA + CO2 + 2 H+ <=> 2 Oxidized ferredoxin + Pyruvate + CoA (R01196, EC 1.2.7.11). Catalysed by 2-oxoglutarate/2-oxoacid ferredoxin oxidoreductase subunit alpha: BMB171_C3443; 2-oxoglutarate/2-oxoacid ferredoxin oxidoreductase subunit beta: BMB171_C3442.
Step 4: Enzyme N6-(dihydrolipoyl)lysine <=> Enzyme N6-(lipoyl)lysine. Enzyme N6-(dihydrolipoyl)lysine + NAD+ <=> Enzyme N6-(lipoyl)lysine + NADH + H+ (R07618, EC 1.8.1.4). Catalysed by dihydrolipoyl dehydrogenase: acoL, pdhD, bfmbC.

## Further reactions
  beta-D-Glucose => beta-D-Glucose 6-phosphate. ATP + beta-D-Glucose <=> ADP + beta-D-Glucose 6-phosphate (R01600, EC 2.7.1.2). Catalysed by glucokinase: glcK.
  alpha-D-Glucose 6-phosphate <=> beta-D-Glucose 6-phosphate (R02739, EC 5.3.1.9). Catalysed by glucose-6-phosphate isomerase: pgi.
  alpha-D-Glucose 6-phosphate <=> beta-D-Fructose 6-phosphate (R02740, EC 5.3.1.9). Catalysed by glucose-6-phosphate isomerase: pgi.
  D-Glyceraldehyde 3-phosphate => 3-Phospho-D-glycerate. D-Glyceraldehyde 3-phosphate + NADP+ + H2O <=> 3-Phospho-D-glycerate + NADPH + H+ (R01058, EC 1.2.1.9). Catalysed by glyceraldehyde-3-phosphate dehydrogenase (NADP+): gapN (BMB171_C0746).
  Acetate => Acetyl-CoA. ATP + Acetate + CoA <=> AMP + Diphosphate + Acetyl-CoA (R00235, EC 6.2.1.1). Catalysed by acetyl-CoA synthetase: BMB171_C2248, BMB171_C4285, acsA (BMB171_C4302).
  Acetaldehyde <=> Acetate. Acetaldehyde + NAD+ + H2O <=> Acetate + NADH + H+ (R00710, EC 1.2.1.3). Catalysed by aldehyde dehydrogenase (NAD+): BMB171_C1129, BMB171_C2534, dhaS (BMB171_C3229), BMB171_P0163.
  (S)-Lactate <=> Pyruvate. (S)-Lactate + NAD+ <=> Pyruvate + NADH + H+ (R00703, EC 1.1.1.27). Catalysed by L-lactate dehydrogenase: ldh (BMB171_C1712), ldh (BMB171_C4509), ldh (BMB171_C4605).
  Ethanol <=> Acetaldehyde. Ethanol + NAD+ <=> Acetaldehyde + NADH + H+ (R00754, EC 1.1.1.1). Catalysed by S-(hydroxymethyl)glutathione dehydrogenase / alcohol dehydrogenase: BMB171_C2803, BMB171_P0008; acetaldehyde dehydrogenase / alcohol dehydrogenase: BMB171_C4032; alcohol dehydrogenase, propanol-preferring: BMB171_C1997.
  D-Glucose 1-phosphate <=> alpha-D-Glucose 6-phosphate (R00959, EC 5.4.2.2). Catalysed by phosphoglucomutase: BMB171_C4534.
  D-Glucose => alpha-D-Glucose 6-phosphate. Protein N(pi)-phospho-L-histidine + D-Glucose <=> Protein histidine + alpha-D-Glucose 6-phosphate (R02738, EC 2.7.1.199). Catalysed by sugar PTS system EIIA component: BMB171_C4917; glucose PTS system EIICBA or EIICB component: ptsG (BMB171_C3713).
  Salicin => Salicin 6-phosphate. Protein N(pi)-phospho-L-histidine + Salicin <=> Protein histidine + Salicin 6-phosphate (R04394, EC 2.7.1.-). Catalysed by sugar PTS system EIIA component: BMB171_C4917.
  Salicin 6-phosphate => beta-D-Glucose 6-phosphate. Salicin 6-phosphate + H2O <=> Salicyl alcohol + beta-D-Glucose 6-phosphate (R05134, EC 3.2.1.86). Catalysed by 6-phospho-beta-glucosidase: celF (BMB171_C4800); 6-phospho-beta-glucosidase: BMB171_C3430.
  Arbutin => Arbutin 6-phosphate. Protein N(pi)-phospho-L-histidine + Arbutin <=> Protein histidine + Arbutin 6-phosphate (R05132, EC 2.7.1.-). Catalysed by sugar PTS system EIIA component: BMB171_C4917.
  Arbutin 6-phosphate => beta-D-Glucose 6-phosphate. Arbutin 6-phosphate + H2O <=> Hydroquinone + beta-D-Glucose 6-phosphate (R05133, EC 3.2.1.86). Catalysed by 6-phospho-beta-glucosidase: celF; 6-phospho-beta-glucosidase: BMB171_C3430.

The pathway described above: Glycolysis / Gluconeogenesis - Bacillus thuringiensis BMB171
KEGG pathway btb00010
Class: Metabolism > Carbohydrate metabolism

Glycolysis is the process of converting glucose into pyruvate and generating small amounts of ATP (energy) and NADH (reducing power). It is a central pathway that produces important precursor metabolites: six-carbon compounds of glucose-6P and fructose-6P and three-carbon compounds of glycerone-P, glyceraldehyde-3P, glycerate-3P, phosphoenolpyruvate, and pyruvate. Acetyl-CoA, another important precursor metabolite, is produced by oxidative decarboxylation of pyruvate. When the enzyme genes of this pathway are examined in completely sequenced genomes, the reaction steps of three-carbon compounds from glycerone-P to pyruvate form a conserved core module, which is found in almost all organisms and which sometimes contains operon structures in bacterial genomes. Gluconeogenesis is a synthesis pathway of glucose from noncarbohydrate precursors. It is essentially a reversal of glycolysis with minor variations of alternative paths.

## Modules complete in this genome
  Glycolysis, core module involving three-carbon compounds (M00002)
  Gluconeogenesis, oxaloacetate => fructose-6P (M00003)
  Glycolysis (Embden-Meyerhof pathway), glucose => pyruvate (M00001)
  Pyruvate oxidation, pyruvate => acetyl-CoA (M00307)
